(S)-reticuline biosynthesis I in an organism or community that the file does not name
Subsystem of R_gnavus (DriesClose/Validation-PaRMMoSaHN), a genome-scale metabolic model of an organism or community that the file does not name. It holds 8 reactions and 2 genes.

1. L-Tryptophan:2-oxoglutarate aminotransferase (rxn00483_c0), EC 2.6.1.1, 2.6.1.57, 2.6.1.27
   2-Oxoglutarate + L-Tryptophan ⇌ L-Glutamate + Indolepyruvate  (cytosol)
   Genes: BPNJPA_14310

2. 5-Hydroxy-L-tryptophan:2-oxoglutarate aminotransferase (rxn01947_c0), EC 2.6.1.1, 2.6.1.57, 2.6.1.27
   2-Oxoglutarate + 5-Hydroxy-L-tryptophan ⇌ L-Glutamate + 5-Hydroxyindolepyruvate  (cytosol)
   Genes: BPNJPA_14310

3. L-Tryptophan decarboxy-lyase (rxn00484_c0), EC 4.1.1.105
   H+ + L-Tryptophan → CO2 + Tryptamine  (cytosol)
   Genes: BPNJPA_01635

4. L-phenylalanine carboxy-lyase (phenylethylamine-forming) (rxn00497_c0), EC 4.1.1.28, 4.1.1.26, 4.1.1.27
   H+ + L-Phenylalanine → CO2 + Phenethylamine  (cytosol)
   Genes: BPNJPA_01635

5. L-tyrosine carboxy-lyase (tyramine-forming) (rxn00529_c0), EC 4.1.1.28, 4.1.1.25
   H+ + L-Tyrosine → CO2 + Tyramine  (cytosol)
   Genes: BPNJPA_01635

6. 3,4-Dihydroxy-L-phenylalanine carboxy-lyase (rxn01499_c0), EC 4.1.1.28, 4.1.1.25
   H+ + L-Dopa → CO2 + Dopamine  (cytosol)
   Genes: BPNJPA_01635

7. 5-Hydroxy-L-tryptophan decarboxy-lyase (rxn01948_c0), EC 4.1.1.28, 4.1.1.26, 4.1.1.27
   H+ + 5-Hydroxy-L-tryptophan → CO2 + Serotonin  (cytosol)
   Genes: BPNJPA_01635

8. 5-Hydroxykynurenamine decarboxy-lyase (rxn03360_c0), EC 4.1.1.28, 4.1.1.26, 4.1.1.27
   H+ + 5-Hydroxykynurenine → CO2 + 5-Hydroxykynurenamine  (cytosol)
   Genes: BPNJPA_01635